Purine and Pyrimidine Biosynthesis;Pyrimidine metabolism in Plasmodium falciparum 3D7
Subsystem of pfal (Chenmengpin/computational-biology), a genome-scale metabolic model of Plasmodium falciparum 3D7. It holds 11 reactions and 7 genes.

1. CTPsynthase(glutamine), EC 6.3.4.2
   ATP + L-Glutamine + H2O + UTP => ADP + CTP + L-Glutamate + 2 H+ + Phosphate  (cytosol)
   Genes: CTPS [PF3D7_1410200]

2. cytidylatekinase(CMP), EC 2.7.4.14, 2.7.4.25
   ATP + CMP <=> ADP + CDP  (cytosol)
   Genes: PF3D7_0111500

3. cytidylatekinase(dCMP), EC 2.7.4.13, 2.7.4.14, 2.7.4.25
   ATP + dCMP <=> ADP + dCDP  (cytosol)
   Genes: PF3D7_0111500

4. dihydroorotase, EC 3.5.2.3
   (S)-Dihydroorotate + H2O <=> N-Carbamoyl-L-aspartate + H+  (cytosol)
   Genes: PF3D7_1472900

5. deoxyinosinekinase(dIMP:ATP)
   ATP + dIMP <=> ADP + dIDP  (cytosol)
   Genes: TMK [PF3D7_1251300]

6. dTMPkinase, EC 2.7.4.12, 2.7.4.13, 2.7.4.9
   ATP + dTMP <=> ADP + dTDP  (cytosol)
   Genes: TMK [PF3D7_1251300]

7. dUTPdiphosphatase, EC 3.6.1.-, 3.6.1.23, 3.6.1.9
   dUTP + H2O => dUMP + H+ + Diphosphate  (cytosol)
   Genes: dUTPase [PF3D7_1127100]

8. uridylate kinase(dUMP), EC 2.7.4.13, 2.7.4.4, 2.7.4.9
   ATP + dUMP <=> ADP + dUDP  (cytosol)
   Genes: TMK [PF3D7_1251300]

9. orotidine-5-phosphate decarboxylase, EC 4.1.1.23
   H+ + Orotidine5-phosphate => CO2 + UMP  (cytosol)
   Genes: OMPDC [PF3D7_1023200] or OPRT [PF3D7_0512700]

10. UMP kinase, EC 2.7.4.14, 2.7.4.22, 2.7.4.4
   ATP + UMP <=> ADP + UDP  (cytosol)
   Genes: PF3D7_0111500

11. orotate phosphoribosyl transferase, EC 2.4.2.10
   Orotidine5-phosphate + Diphosphate <=> Orotate + 5-Phospho-alpha-D-ribose1-diphosphate  (cytosol)
   Genes: OPRT [PF3D7_0512700] or OMPDC [PF3D7_1023200]

Genes: CTPS, PF3D7_0111500, PF3D7_1472900, TMK, dUTPase, OMPDC, OPRT